1547597.7 (emmamglass/ProbioticsAndWomensHealth): Pentose phosphate pathway
Organism: Sanguibacteroides justesenii
14 reactions and 17 genes.
The model file names no subsystems; reactions are grouped by the subsystem or pathway that their identifiers have in BiGG, VMH, KEGG or MetaCyc, so a group may be only a fragment of its pathway.
Identifiers like buy:D8S85_13485 are KEGG genes, often of other species, which seem to stand in for this genome's matching genes.

- deoxyribose-5-phosphate <=> Acetaldehyde + Glyceraldehyde3-phosphate in the cytosol. 2-Deoxy-D-Ribose-5-Phosphate Acetaldehyde-Lyase (D-Glyceraldehyde-3-Phosphate-Forming) (EC 4.1.2.4), encoded by buy:D8S85_13485 or tid:Thein_0176.
- D-Xylulose5-phosphate + alpha-D-Ribose 5-phosphate <=> Sedoheptulose7-phosphate + Glyceraldehyde3-phosphate in the cytosol. Transketolase (EC 2.2.1.1), encoded by buy:D8S85_01905.
- D-Xylulose5-phosphate + D-Erythrose4-phosphate <=> Glyceraldehyde3-phosphate + 6-O-phosphonato-beta-D-fructofuranose in the cytosol. D-Fructose 6-phosphate:D-glyceraldehyde-3-phosphate glycolaldehyde transferase (EC 2.2.1.1), encoded by buy:D8S85_01905.
- Glyceraldehyde3-phosphate + Sedoheptulose7-phosphate <=> D-fructose-6-phosphate + D-Erythrose4-phosphate in the cytosol. Transaldolase (EC 2.2.1.2), encoded by buy:D8S85_18520.
- D-Ribose + ATP <=> ADP + H+ + ribose-5-phosphate in the cytosol. Ribokinase (EC 2.7.1.15), encoded by pam:PANA_0543 or plk:CIK06_09505 or mbj:KQ51_01759.
- ribose-5-phosphate <=> D-Ribulose5-phosphate in the cytosol. 5-phosphoribose isomerase (EC 5.3.1.6), encoded by buy:D8S85_11090.
- D-Ribulose5-phosphate <=> D-Xylulose5-phosphate in the cytosol. Erythrose-4-Phosphate Epimerase (EC 5.1.3.1), encoded by buy:D8S85_02050.
- NADP + 6-Phospho-D-gluconate <=> NADPH + CO2 + D-Ribulose5-phosphate in the cytosol. Phosphogluconate Dehydrogenase (Decarboxylating) (EC 1.1.1.351, 1.1.1.44), encoded by buy:D8S85_18005.
- ATP + ribose-5-phosphate <=> AMP + H+ + PRPP in the cytosol. 5-phosphoribose pyrophosphorylase (EC 2.7.6.1), encoded by buy:D8S85_13850.
- ADP + H+ + deoxyribose-5-phosphate <=> Thyminose + ATP in the cytosol. Deoxyribokinase (EC 2.7.1.15), encoded by pam:PANA_0543 or plk:CIK06_09505 or mbj:KQ51_01759.
- Glycerate + ATP <=> 2-Phospho-D-glycerate + ADP + H+ in the cytosol. ATP:(R)-glycerate 2-phosphotransferase (EC 2.7.1.-, 2.7.1.165, 2.7.1.31), encoded by buy:D8S85_02160.
- NADP + beta-D-Glucose 6-phosphate <=> NADPH + H+ + 6-phospho-D-glucono-1-5-lactone in the cytosol. 6-phosphoglucose dehydrogenase (EC 1.1.1.49), encoded by buy:D8S85_18010.
- 6-phospho-D-glucono-1-5-lactone + H2O <=> 6-Phospho-D-gluconate + H+ in the cytosol. 6-Phosphogluconolactonase (EC 3.1.1.31), encoded by bcae:A4V03_07035 or buy:D8S85_06800.
- Ribose 1-phosphate <=> alpha-D-Ribose 5-phosphate in the cytosol. Phosphoglucomutase (EC 5.4.2.2, 5.4.2.7), encoded by salx:SALLE_v1c03860 or buy:D8S85_09840.

Genes: buy:D8S85_11090, bcae:A4V03_07035, buy:D8S85_06800, buy:D8S85_13485, tid:Thein_0176, pam:PANA_0543, plk:CIK06_09505, mbj:KQ51_01759, buy:D8S85_02160, buy:D8S85_01905, buy:D8S85_18010, buy:D8S85_02050, buy:D8S85_18005, buy:D8S85_18520, salx:SALLE_v1c03860, buy:D8S85_09840, buy:D8S85_13850